A KEGG organism pathway
Organism: Halosimplex litoreum (Prokaryotes > Archaea > Methanobacteriota > Halosimplex)
The steps and any description are KEGG's general ones. This genome's genes are matched to them by orthology.

Reaction sequence 1:
(1) Nitrate => Nitrite. Nitrite + Acceptor + H2O <=> Nitrate + Reduced acceptor (R00798, EC 1.7.99.-). Catalysed by nitrate reductase / nitrite oxidoreductase, alpha subunit: I7X12_02820; nitrate reductase / nitrite oxidoreductase, beta subunit: I7X12_02815; assimilatory nitrate reductase catalytic subunit: I7X12_11420.
(2) Nitrite => Ammonia. Ammonia + 2 H2O + 6 Oxidized ferredoxin <=> Nitrite + 6 Reduced ferredoxin + 6 H+ (R00790, EC 1.7.7.1). Catalysed by ferredoxin-nitrite reductase: I7X12_08215, I7X12_11405.

Further reactions:
* Nitrite => Nitric oxide. Nitric oxide + H2O + Ferricytochrome c <=> Nitrite + Ferrocytochrome c + H+ (R00783, EC 1.7.2.1). Catalysed by nitrite reductase (NO-forming): nirK (I7X12_09625).
* Nitrite => Nitric oxide. Nitric oxide + H2O + Oxidized azurin <=> Nitrite + Reduced azurin + H+ (R00785, EC 1.7.2.1). Catalysed by nitrite reductase (NO-forming): nirK.
* Nitrate => Nitrite. Nitrate + Hydroquinone <=> Nitrite + Quinone + H2O (R09497, EC 1.7.5.1). Catalysed by nitrate reductase / nitrite oxidoreductase, alpha subunit: I7X12_02820; nitrate reductase / nitrite oxidoreductase, beta subunit: I7X12_02815.

The pathway described above: Nitrogen cycle - Halosimplex litoreum
KEGG pathway hlt01310
Class: Pathway map

This map is essentially the same as map00910 Nitrogen metabolism, but an emphasis here is how chemical compounds are transformed as a biogeochemical cycle and how different microorganisms are involved in specific transformation processes represented by KEGG module M numbers. They include: nitrogen fixation of converting atmospheric nitrogen to ammonia by diazotrophs, such as Rhizobium and Klebsiella, nitrification or oxidation of ammonia to nitrite and nitrate by denitrifying bacteria, such as Nitrosospira, denitrification or reduction of nitrate ultimately to molecular nitrogen by denitrifying bacteria, such as Pseudomonas, dissimilatory nitrate reduction from nitrate to ammonia by many bacteria including Enterobacteria, and annamox or anaerobic ammonium oxidation for conversion of nitrite and ammonium ion directly to molecular nitrogen by certain Planctomycetota. In the nitrogen cycle, eukaryotes are involved only in the energy-consuming assimilatory nitrate reduction. More details of organism groups responsible for each transformation step can be viewed from Taxonomy mapping.

Modules complete in this genome:
* Assimilatory nitrate reduction, nitrate => ammonia (M00531)
